Organism: Rattus norvegicus
Category: Metabolic

## Description
A triglyceride (TG, triacylglycerol, TAG, or triacylglyceride) is an ester derived from glycerol and three fatty acids. Triglycerides are the main constituents of body fat in humans and other animals, as well as vegetable fat. They are also present in the blood to enable the bidirectional transference of adipose fat and blood glucose from the liver, and are a major component of human skin oils (Wikipedia). De novo biosynthesis of triglycerides is also known as the phosphatidic acid pathway, and it is mainly associated with the liver and adipose tissue. All membrane-localized enzymes are coloured dark green in the image. First, dihydroxyacetone phosphate (or glycerone phosphate) from glycolysis is used by the cytosolic enzyme glycerol-3-phosphate dehydrogenase [NAD(+)] to synthesize sn-glycerol 3-phosphate. Second, the mitochondrial outer membrane enzyme glycerol-3-phosphate acyltransferase esterifies an acyl-group to the sn-1 position of sn-glycerol 3-phosphate to form 1-acyl-sn-glycerol 3-phosphate (lysophosphatidic acid or LPA). The next three steps are localized to the endoplasmic reticulum membrane. The enzyme 1-acyl-sn-glycerol-3-phosphate acyltransferase converts LPA into phosphatidic acid (1,2-diacyl-sn-glycerol 3-phosphate) by esterifying an acyl-group to the sn-2 position of the glycerol backbone. Next, magnesium-dependent phosphatidate phosphatase catalyzes the conversion of phosphatidic acid into diacylglycerol. Last, the enzyme diacylglycerol O-acyltransferase synthesizes triacylglycerol from diacylglycerol and a fatty acyl-CoA.

## Proteins
Glycerol-3-phosphate dehydrogenase [NAD(+)] (Gpd1l, D3ZAP9); Glycerol-3-phosphate acyltransferase 2, mitochondrial (Gpat2, D3ZI76); 1-acylglycerol-3-phosphate O-acyltransferase 1; Lipin 2; Diacylglycerol O-acyltransferase 1 (Dgat1, Q9ERM3)

## Metabolites
Coenzyme A; DG(20:2(11Z,14Z)/20:3(5Z,8Z,11Z)/0:0); Dihydroxyacetone phosphate; Eicosadienoyl-CoA; Glycerol 3-phosphate; Hydrogen Ion; LPA(20:2(11Z,14Z)/0:0); Meadoyl-CoA; NAD; NADH; PA(20:2(11Z,14Z)/20:3(5Z,8Z,11Z)); Phosphate; TG(20:2(11Z,14Z)/20:3(5Z,8Z,11Z)/20:3(5Z,8Z,11Z)); Water

## Steps
1. NADH + Dihydroxyacetone phosphate + Hydrogen Ion => NAD + Glycerol 3-phosphate; catalyst: Glycerol-3-phosphate dehydrogenase [NAD(+)], cytoplasmic (Gpd1l)
2. Eicosadienoyl-CoA + Glycerol 3-phosphate => Coenzyme A + LPA(20:2(11Z,14Z)/0:0); catalyst: Glycerol-3-phosphate acyltransferase 2, mitochondrial (Gpat2)
3. Transport: LPA(20:2(11Z,14Z)/0:0) [Mitochondrial Outer Membrane] => LPA(20:2(11Z,14Z)/0:0) [Endoplasmic Reticulum Membrane]
4. Meadoyl-CoA + LPA(20:2(11Z,14Z)/0:0) => Coenzyme A + PA(20:2(11Z,14Z)/20:3(5Z,8Z,11Z)); catalyst: 1-acylglycerol-3-phosphate O-acyltransferase 1
5. Water + PA(20:2(11Z,14Z)/20:3(5Z,8Z,11Z)) => DG(20:2(11Z,14Z)/20:3(5Z,8Z,11Z)/0:0) + Phosphate; catalyst: Lipin 2
6. Meadoyl-CoA + DG(20:2(11Z,14Z)/20:3(5Z,8Z,11Z)/0:0) => Coenzyme A + TG(20:2(11Z,14Z)/20:3(5Z,8Z,11Z)/20:3(5Z,8Z,11Z)); catalyst: Diacylglycerol O-acyltransferase (Dgat1)

## Linked pathways
Glycolysis via Dihydroxyacetone phosphate

Pathway: De Novo Triacylglycerol Biosynthesis TG(20:2(11Z,14Z)/20:3(5Z,8Z,11Z)/20:3(5Z,8Z,11Z)) (SMP0091760, PW092781)